One subsystem of SRR9206083.asm1 (Gibbons-Lab/2021_microbiome_course_data), a genome-scale metabolic model of an organism or community that the file does not name: 125 reactions and 61 genes.
The model file names no subsystems; reactions are grouped by the subsystem or pathway that their identifiers have in BiGG, VMH, KEGG or MetaCyc, so a group may be only a fragment of its pathway.

1. 2',3'-cyclic-nucleotide phosphodiesterase (UMP) (periplasm), EC 3.1.4.16
   2',3'-Cyclic UMP + H2O => 3 UMP + H+  (periplasm)
   Genes: k141_98_13
   Rhea 27878, 27879; KEGG R03538; MetaNetX MNXR94723

2. 3'-nucleotidase (UMP) (periplasm), EC 3.1.3.6
   3 UMP + H2O => Phosphate + Uridine  (periplasm)
   Genes: k141_98_13
   Rhea 27890, 27891; KEGG R01877; MetaNetX MNXR94932

3. 2',3'-cyclic-nucleotide phosphodiesterase (CMP) (periplasm), EC 3.1.4.16
   2',3'-Cyclic CMP + H2O => 3 CMP + H+  (periplasm)
   Genes: k141_98_13
   Rhea 27882, 27883; KEGG R03929; MetaNetX MNXR94724

4. 3'-nucleotidase (CMP) (periplasm), EC 3.1.3.6
   3 CMP + H2O => Cytidine + Phosphate  (periplasm)
   Genes: k141_98_13
   Rhea 27894, 27895; KEGG R02370; MetaNetX MNXR94934

5. 2',3'-cyclic-nucleotide phosphodiesterase (AMP) (periplasm), EC 3.1.4.16
   2',3'-Cyclic AMP + H2O => 3 AMP + H+  (periplasm)
   Genes: k141_98_13
   Rhea 27886, 27887; KEGG R03537; MetaNetX MNXR94722

6. 3'-nucleotidase (AMP) (periplasm), EC 3.1.3.6
   3 AMP + H2O => Adenosine + Phosphate  (periplasm)
   Genes: k141_98_13
   Rhea 27898, 27899; KEGG R01562; MetaNetX MNXR94935

7. 2',3'-cyclic-nucleotide phosphodiesterase (GMP) (periplasm), EC 3.1.4.16
   2',3'-Cyclic GMP + H2O => Guanosine 3 phosphate + H+  (periplasm)
   Genes: k141_98_13
   Rhea 27858, 27859; KEGG R05135; MetaNetX MNXR94725

8. 3'-nucleotidase (GMP) (periplasm), EC 3.1.3.6
   Guanosine 3 phosphate + H2O => Guanosine + Phosphate  (periplasm)
   Genes: k141_98_13
   Rhea 27862, 27863; KEGG R02148; MetaNetX MNXR94936

9. Adenylate kinase, EC 2.7.4.3
   AMP + ATP <=> 2 ADP  (cytosol)
   Genes: k141_112_112
   Rhea 12973, 12974; KEGG R00127; MetaNetX MNXR95450

10. Adentylate kinase (GTP), EC 2.7.4.10, 2.7.4.4
   AMP + GTP <=> ADP + GDP  (cytosol)
   Genes: k141_112_112
   Rhea 29863, 29864; MetaNetX MNXR95452

11. Adenylate cyclase, EC 4.6.1.1
   ATP => CAMP + Diphosphate  (cytosol)
   Rhea 15389, 15390; KEGG R00089; MetaNetX MNXR95444

12. 3',5'-cyclic-nucleotide phosphodiesterase, EC 3.1.4.17, 3.1.4.53
   CAMP + H2O => AMP + H+  (cytosol)
   Genes: k141_115_131
   Rhea 25277, 25278; KEGG R00191; MetaNetX MNXR95886

13. AMP nucleosidase, EC 3.2.2.4
   AMP + H2O => Adenine + Alpha-D-Ribose 5-phosphate  (cytosol)
   Genes: k141_37_128
   MetaNetX MNXR95827

14. Adenine phosphoribosyltransferase, EC 2.4.2.7, 2.4.2.8
   Adenine + 5-Phospho-alpha-D-ribose 1-diphosphate => AMP + Diphosphate  (cytosol)
   Genes: k141_106_10 or k141_112_111 or k141_122_158 or k141_124_21
   Rhea 16609, 16610; KEGG R00190; MetaNetX MNXR95482

15. Purine-nucleoside phosphorylase (Adenosine), EC 2.4.2.1
   Adenosine + Phosphate <=> Adenine + Alpha-D-Ribose 1-phosphate  (cytosol)
   Genes: k141_100_169 or k141_79_10
   Rhea 27642, 27643; KEGG R01561; MetaNetX MNXR103343

16. Purine-nucleoside phosphorylase (Deoxyadenosine), EC 2.4.2.1
   Deoxyadenosine + Phosphate <=> 2-Deoxy-D-ribose 1-phosphate + Adenine  (cytosol)
   Genes: k141_100_169 or k141_79_10
   Rhea 27742, 27743; KEGG R02557; MetaNetX MNXR103344

17. Deoxyuridine phosphorylase, EC 2.4.2.1, 2.4.2.2, 2.4.2.3, 2.4.2.4
   Deoxyuridine + Phosphate <=> 2-Deoxy-D-ribose 1-phosphate + Uracil  (cytosol)
   Genes: k141_100_169 or k141_79_10
   Rhea 22824, 22825; KEGG R02484; MetaNetX MNXR97818

18. Purine-nucleoside phosphorylase (Deoxyguanosine), EC 2.4.2.1, 2.4.2.4
   Deoxyguanosine + Phosphate <=> 2-Deoxy-D-ribose 1-phosphate + Guanine  (cytosol)
   Genes: k141_100_169 or k141_79_10
   Rhea 27738, 27739; KEGG R01969; MetaNetX MNXR103346

19. Purine-nucleoside phosphorylase (Deoxyinosine), EC 2.4.2.1, 2.4.2.4
   Deoxyinosine + Phosphate <=> 2-Deoxy-D-ribose 1-phosphate + Hypoxanthine  (cytosol)
   Genes: k141_100_169 or k141_79_10
   Rhea 27750, 27751; KEGG R02748; MetaNetX MNXR103348

20. Thymidine phosphorylase, EC 2.4.2.2, 2.4.2.4
   Phosphate + Thymidine <=> 2-Deoxy-D-ribose 1-phosphate + Thymine  (cytosol)
   Genes: k141_79_10
   Rhea 16037, 16038; KEGG R01570; MetaNetX MNXR104887

21. Hypoxanthine phosphoribosyltransferase (Hypoxanthine), EC 2.4.2.8
   Hypoxanthine + 5-Phospho-alpha-D-ribose 1-diphosphate => IMP + Diphosphate  (cytosol)
   Genes: k141_112_111
   Rhea 17973, 17974; KEGG R01132; MetaNetX MNXR100752

22. 5'-nucleotidase (IMP), EC 3.1.3.5, 3.1.3.99
   H2O + IMP => Inosine + Phosphate  (cytosol)
   Genes: k141_86_25
   Rhea 27718, 27719; KEGG R01126; MetaNetX MNXR102030

23. Purine-nucleoside phosphorylase (Inosine), EC 2.4.2.1, 2.4.2.15
   Inosine + Phosphate <=> Hypoxanthine + Alpha-D-Ribose 1-phosphate  (cytosol)
   Genes: k141_100_169 or k141_79_10
   Rhea 27646, 27647; KEGG R01863; MetaNetX MNXR103347

24. Purine-nucleoside phosphorylase (Guanosine), EC 2.4.2.1, 2.4.2.15
   Guanosine + Phosphate <=> Guanine + Alpha-D-Ribose 1-phosphate  (cytosol)
   Genes: k141_100_169 or k141_79_10
   Rhea 13233, 13234; KEGG R02147; MetaNetX MNXR103345

25. Guanine deaminase, EC 3.5.4.3
   Guanine + H2O + H+ => Ammonium + Xanthine  (cytosol)
   Genes: k141_26_38
   Rhea 14665, 14666; KEGG R01676; MetaNetX MNXR100464

26. Purine-nucleoside phosphorylase (Xanthosine), EC 2.4.2.-, 2.4.2.1
   Phosphate + Xanthosine <=> Alpha-D-Ribose 1-phosphate + Xanthine  (cytosol)
   Genes: k141_79_10
   Rhea 27638, 27639; KEGG R02297; MetaNetX MNXR103349

27. Xanthine phosphoribosyltransferase, EC 2.4.2.22, 2.4.2.8
   5-Phospho-alpha-D-ribose 1-diphosphate + Xanthine => Diphosphate + Xanthosine 5'-phosphate  (cytosol)
   Genes: k141_106_10 or k141_112_111
   Rhea 10800, 10801; KEGG R02142; MetaNetX MNXR105243

28. 5'-nucleotidase (XMP), EC 3.1.3.5
   H2O + Xanthosine 5'-phosphate => Phosphate + Xanthosine  (cytosol)
   Genes: k141_83_39 or k141_86_25 or k141_98_13
   Rhea 28530, 28531; KEGG R02719; MetaNetX MNXR102029

29. Guanine phosphoribosyltransferase, EC 2.4.2.22, 2.4.2.7, 2.4.2.8
   Guanine + 5-Phospho-alpha-D-ribose 1-diphosphate => GMP + Diphosphate  (cytosol)
   Genes: k141_112_111 or k141_122_158 or k141_124_21
   Rhea 25424, 25425; KEGG R01229; MetaNetX MNXR100409

30. Guanylate kinase (GMP:ATP), EC 2.7.4.8
   ATP + GMP <=> ADP + GDP  (cytosol)
   Genes: k141_54_126
   Rhea 20780, 20781; KEGG R00332; MetaNetX MNXR100144

31. 5'-nucleotidase (GMP), EC 3.1.3.5
   GMP + H2O => Guanosine + Phosphate  (cytosol)
   Genes: k141_83_39 or k141_86_25 or k141_98_13
   Rhea 27714, 27715; KEGG R01227; MetaNetX MNXR100381

32. Dihydrouracil dehydrogenase (NAD), EC 1.3.1.1
   5,6-dihydrouracil + Nicotinamide adenine dinucleotide <=> H+ + Nicotinamide adenine dinucleotide - reduced + Uracil  (cytosol)
   Genes: k141_112_36
   Rhea 20189, 20190; KEGG R00977; MetaNetX MNXR97816

33. Uracil phosphoribosyltransferase, EC 2.4.2.9
   5-Phospho-alpha-D-ribose 1-diphosphate + Uracil => Diphosphate + UMP  (cytosol)
   Genes: k141_101_32
   Rhea 13017, 13018; KEGG R00966; MetaNetX MNXR105142

34. 5'-nucleotidase (UMP), EC 3.1.3.5
   H2O + UMP => Phosphate + Uridine  (cytosol)
   Genes: k141_83_39 or k141_86_25
   Rhea 29359, 29360; KEGG R00963; MetaNetX MNXR102032

35. Uridine kinase  ATPUridine, EC 2.7.1.213, 2.7.1.48
   ATP + Uridine => ADP + H+ + UMP  (cytosol)
   Genes: k141_23_12 or k141_97_80
   Rhea 16825, 16826; KEGG R00964; MetaNetX MNXR105162

36. UMP kinase, EC 2.7.4.14, 2.7.4.22, 2.7.4.4
   ATP + UMP <=> ADP + UDP  (cytosol)
   Genes: k141_112_34 or k141_121_116 or k141_54_227 or (k141_121_116 and k141_54_227)
   Rhea 24400, 24401; KEGG R00158; MetaNetX MNXR105118

37. Uridine kinase (GTP:Uridine), EC 2.7.1.48
   GTP + Uridine => GDP + H+ + UMP  (cytosol)
   Genes: k141_23_12 or k141_97_80
   Rhea 27650, 27651; KEGG R00968; MetaNetX MNXR105163

38. Ap4A synthetase, EC 2.7.7
   2 ATP + H+ => P1,P4-Bis(5'-adenosyl) tetraphosphate + Diphosphate  (cytosol)
   Genes: k141_54_287 or k141_62_46
   Rhea 34935, 34936; MetaNetX MNXR95858

39. Ap4A hydrolase, EC 3.6.1.41
   P1,P4-Bis(5'-adenosyl) tetraphosphate + H2O => 2 ADP + 2 H+  (cytosol)
   Rhea 24252, 24253; KEGG R00125; MetaNetX MNXR95856

40. ATP amine hydrolysis (spontaneous), EC 3.5.4.17, 3.5.4.18
   ATP + H2O + H+ => ITP + Ammonium  (cytosol)
   Genes: none (spontaneous)
   Rhea 13037, 13038; KEGG R00088; MetaNetX MNXR96130

41. Adentylate kinase (ITP)
   AMP + ITP <=> ADP + IDP  (cytosol)
   Genes: k141_112_112
   Rhea 29867, 29868; MetaNetX MNXR95453

42. Nucleoside-triphosphatase (ITP), EC 3.6.1.5
   H2O + ITP => H+ + IDP + Phosphate  (cytosol)
   Genes: k141_121_108
   Rhea 28330, 28331; KEGG R00719; MetaNetX MNXR100892

43. Nucleoside triphosphate pyrophosphorylase (itp), EC 3.6.1.-, 3.6.1.8, 3.6.1.9
   H2O + ITP => H+ + IMP + Diphosphate  (cytosol)
   Genes: k141_112_75 or k141_120_39
   Rhea 29399, 29400; KEGG R00720; MetaNetX MNXR102056

44. Cytosine deaminase, EC 3.5.4.1
   Cytosine + H2O + H+ => Ammonium + Uracil  (cytosol)
   Genes: k141_121_124
   Rhea 20605, 20606; KEGG R00974; MetaNetX MNXR96927

45. Cytidylate kinase (CMP), EC 2.7.4.14, 2.7.4.25
   ATP + CMP <=> ADP + CDP  (cytosol)
   Genes: k141_112_34 or k141_54_227
   Rhea 11600, 11601; KEGG R00512; MetaNetX MNXR97047

46. Nucleoside-diphosphate kinase (ATP:CDP), EC 2.7.4.6
   ATP + CDP <=> ADP + CTP  (cytosol)
   Genes: k141_112_112 or k141_8_91
   Rhea 25237, 25238; KEGG R00570; MetaNetX MNXR101936

47. Nucleoside-triphosphatase (CTP), EC 3.6.1.15, 3.6.1.5
   CTP + H2O => CDP + H+ + Phosphate  (cytosol)
   Genes: k141_121_108
   Rhea 29387, 29388; KEGG R00569; MetaNetX MNXR102045

48. Pyruvate kinase(4), EC 2.7.1.40
   CDP + H+ + Phosphoenolpyruvate => CTP + Pyruvate  (cytosol)
   Genes: k141_101_83
   KEGG R00572; MetaNetX MNXR103373

49. Nucleoside triphosphate pyrophosphorylase (ctp), EC 3.6.1.65, 3.6.1.8, 3.6.1.9
   CTP + H2O => CMP + H+ + Diphosphate  (cytosol)
   Genes: k141_112_75 or k141_8_138
   Rhea 27762, 27763; KEGG R00515; MetaNetX MNXR102053

50. Ribonucleoside triphosphate reductase  CTP, EC 1.17.4.2
   CTP + Reduced thioredoxin => DCTP + H2O + Oxidized thioredoxin  (cytosol)
   Genes: k141_121_129 or k141_54_39
   KEGG R02022; MetaNetX MNXR104076

51. DCTP deaminase, EC 3.5.4.13
   DCTP + H2O + H+ => DUTP + Ammonium  (cytosol)
   Genes: k141_115_77
   Rhea 22680, 22681; KEGG R02325; MetaNetX MNXR97201

52. DUTP diphosphatase, EC 3.6.1.-, 3.6.1.23, 3.6.1.9
   DUTP + H2O => DUMP + H+ + Diphosphate  (cytosol)
   Genes: k141_112_75 or k141_78_10
   Rhea 10248, 10249; KEGG R02100; MetaNetX MNXR97822

53. 5'-nucleotidase (dUMP), EC 3.1.3.5, 3.1.3.89
   DUMP + H2O => Deoxyuridine + Phosphate  (cytosol)
   Genes: k141_83_39
   Rhea 29355, 29356; KEGG R02102; MetaNetX MNXR102028

54. Deoxyuridine kinase (ATP:Deoxyuridine), EC 2.7.1.145, 2.7.1.21
   ATP + Deoxyuridine => ADP + DUMP + H+  (cytosol)
   Genes: k141_121_85
   Rhea 28206, 28207; KEGG R02099; MetaNetX MNXR97817

55. Thymidylate synthase, EC 2.1.1.45
   DUMP + 5,10-Methylenetetrahydrofolate => 7,8-Dihydrofolate + DTMP  (cytosol)
   Genes: k141_54_214
   Rhea 12104, 12105; KEGG R02101; MetaNetX MNXR104889

56. DTMP kinase, EC 2.7.4.12, 2.7.4.13, 2.7.4.9
   ATP + DTMP <=> ADP + DTDP  (cytosol)
   Rhea 13517, 13518; KEGG R02094; MetaNetX MNXR97804

57. Nucleoside-diphosphate kinase (ATP:dTDP), EC 2.7.4.6
   ATP + DTDP <=> ADP + DTTP  (cytosol)
   Genes: k141_112_112 or k141_8_91
   Rhea 27682, 27683; KEGG R02093; MetaNetX MNXR101937

58. Nucleoside triphosphate pyrophosphorylase (dttp), EC 3.6.1.19, 3.6.1.9
   DTTP + H2O => DTMP + H+ + Diphosphate  (cytosol)
   Genes: k141_108_16 or k141_112_75
   Rhea 28534, 28535; KEGG R11323; MetaNetX MNXR97809

59. 5'-nucleotidase (dTMP), EC 3.1.3.35, 3.1.3.5, 3.1.3.89
   DTMP + H2O => Phosphate + Thymidine  (cytosol)
   Genes: k141_83_39 or k141_86_25
   Rhea 11080, 11081; KEGG R01569; MetaNetX MNXR102035

60. Thymidine kinase (ATP:thymidine), EC 2.7.1.145, 2.7.1.21
   ATP + Thymidine => ADP + DTMP + H+  (cytosol)
   Genes: k141_121_85
   Rhea 19129, 19130; KEGG R01567; MetaNetX MNXR104885

61. Uridylate kinase (dUMP), EC 2.7.4.13, 2.7.4.4, 2.7.4.9
   ATP + DUMP <=> ADP + DUDP  (cytosol)
   Genes: k141_121_116 or k141_54_227
   Rhea 30655, 30656; KEGG R02098; MetaNetX MNXR105160

62. Nucleoside-diphosphate kinase (ATP:dUDP), EC 2.7.4.6
   ATP + DUDP <=> ADP + DUTP  (cytosol)
   Genes: k141_112_112 or k141_8_91
   Rhea 28582, 28583; KEGG R02331; MetaNetX MNXR101938

63. Nucleoside-diphosphate kinase (ATP:dCDP), EC 2.7.4.6
   ATP + DCDP <=> ADP + DCTP  (cytosol)
   Genes: k141_112_112 or k141_8_91
   Rhea 27678, 27679; KEGG R02326; MetaNetX MNXR101939

64. Nucleoside triphosphate pyrophosphorylase (dctp), EC 3.6.1.12, 3.6.1.65, 3.6.1.9
   DCTP + H2O => DCMP + H+ + Diphosphate  (cytosol)
   Genes: k141_112_75 or k141_8_138
   Rhea 22636, 22637; KEGG R01668; MetaNetX MNXR97203

65. Cytidylate kinase (dCMP), EC 2.7.4.13, 2.7.4.14, 2.7.4.25
   ATP + DCMP <=> ADP + DCDP  (cytosol)
   Genes: k141_54_227
   Rhea 25094, 25095; KEGG R01665; MetaNetX MNXR97053

66. 5'-nucleotidase (dCMP), EC 3.1.3.5, 3.1.3.89
   DCMP + H2O => Deoxycytidine + Phosphate  (cytosol)
   Genes: k141_83_39 or k141_86_25
   Rhea 29363, 29364; KEGG R01664; MetaNetX MNXR102033

67. Deoxycytidine deaminase, EC 3.5.4.5
   Deoxycytidine + H2O + H+ => Deoxyuridine + Ammonium  (cytosol)
   Genes: k141_115_77
   Rhea 13433, 13434; KEGG R02485; MetaNetX MNXR97207

68. Ribonucleoside-triphosphate reductase (CTP) (flavodoxin)
   CTP + Flavodoxin (reduced) - obsolete => DCTP + Flavodoxin (oxidized) - obsolete + H2O  (cytosol)
   Genes: (k141_26_31 and k141_54_39) or (k141_54_39 and k141_85_31) or (k141_26_31 and k141_54_39 and k141_54_40) or (k141_54_39 and k141_54_40 and k141_85_31)
   MetaNetX MNXR104077

69. Ribonucleoside-diphosphate reductase (CDP), EC 1.17.4.1
   CDP + Reduced thioredoxin => DCDP + H2O + Oxidized thioredoxin  (cytosol)
   Genes: k141_121_129 or k141_121_211 or k141_97_45 or k141_9_7
   KEGG R02024; MetaNetX MNXR104064

70. Diguanylate cyclase
   2 GTP => Cyclic diguanosine monophosphate + 2 Diphosphate  (cytosol)
   Genes: k141_44_125 or k141_53_2 or k141_77_6 or k141_85_38 or k141_93_6
   MetaNetX MNXR97353

71. GTP diphosphohydrolase, EC 3.6.1.5
   GTP + 2 H2O => GMP + 2 H+ + 2 Phosphate  (cytosol)
   Genes: k141_86_30
   MetaNetX MNXR100458

72. GTP amine hydrolysis (spontaneous)
   GTP + H2O + H+ => Ammonium + XTP  (cytosol)
   Genes: none (spontaneous)
   MetaNetX MNXR100459

73. Nucleoside triphosphate pyrophosphorylase (xtp), EC 3.6.1.-, 3.6.1.66
   H2O + XTP => H+ + Diphosphate + Xanthosine 5'-phosphate  (cytosol)
   Genes: k141_112_75 or k141_120_39
   Rhea 28610, 28611; KEGG R02720; MetaNetX MNXR102051

74. Guanylate cyclase, EC 4.6.1.1, 4.6.1.2
   GTP => 3',5'-Cyclic GMP + Diphosphate  (cytosol)
   Genes: k141_101_9 or k141_85_38
   Rhea 13665, 13666; KEGG R00434; MetaNetX MNXR100463

75. 3',5'-cyclic-nucleotide phosphodiesterase, EC 3.1.4.17, 3.1.4.35
   3',5'-Cyclic GMP + H2O => GMP + H+  (cytosol)
   Genes: k141_115_131
   Rhea 16957, 16958; KEGG R01234; MetaNetX MNXR100078

76. Linear diguanylate phosphodiesterase
   5-Phosphoguanylyl(3->5)guanosine + H2O => 2 GMP + H+  (cytosol)
   MetaNetX MNXR101036

77. Nucleoside-diphosphate kinase (ATP:GDP), EC 2.7.4.6
   ATP + GDP <=> ADP + GTP  (cytosol)
   Genes: k141_112_112 or k141_8_91
   Rhea 27686, 27687; KEGG R00330; MetaNetX MNXR96119

78. Nucleoside-diphosphate kinase (ATP:UDP), EC 2.7.4.6
   ATP + UDP <=> ADP + UTP  (cytosol)
   Genes: k141_112_112 or k141_8_91
   Rhea 25098, 25099; KEGG R00156; MetaNetX MNXR101935

79. Nucleoside triphosphate pyrophosphorylase (utp), EC 3.6.1.8, 3.6.1.9
   H2O + UTP => H+ + Diphosphate + UMP  (cytosol)
   Genes: k141_108_16 or k141_112_75
   Rhea 29395, 29396; KEGG R00662; MetaNetX MNXR102055

80. Ribonucleoside triphosphate reductase  UTP, EC 1.17.4.2
   Reduced thioredoxin + UTP => DUTP + H2O + Oxidized thioredoxin  (cytosol)
   Genes: k141_121_129 or k141_54_39
   KEGG R02023; MetaNetX MNXR104079

81. Ribonucleoside-triphosphate reductase (UTP) (flavodoxin)
   Flavodoxin (reduced) - obsolete + UTP => DUTP + Flavodoxin (oxidized) - obsolete + H2O  (cytosol)
   Genes: (k141_26_31 and k141_54_39) or (k141_54_39 and k141_85_31) or (k141_26_31 and k141_54_39 and k141_54_40) or (k141_54_39 and k141_54_40 and k141_85_31)
   MetaNetX MNXR104080

82. Nicotinate-nucleotide adenylyltransferase, EC 2.7.7.1, 2.7.7.18
   ATP + H+ + Nicotinate D-ribonucleotide <=> Deamino-NAD+ + Diphosphate  (cytosol)
   Genes: k141_54_128
   Rhea 22860, 22861; KEGG R03005; MetaNetX MNXR101978

83. 5'-nucleotidase (XMP), EC 3.1.3.5
   H2O + Xanthosine 5'-phosphate => Phosphate + Xanthosine  (periplasm)
   Genes: k141_98_13
   Rhea 28530, 28531; KEGG R02719; MetaNetX MNXR102029

84. 5'-nucleotidase (IMP), EC 3.1.3.5, 3.1.3.99
   H2O + IMP => Inosine + Phosphate  (periplasm)
   Genes: k141_98_13
   Rhea 27718, 27719; KEGG R01126; MetaNetX MNXR102030

85. 5'-nucleotidase (dIMP) (periplasm)
   DIMP C10H12N4O7P + H2O => Deoxyinosine + Phosphate  (periplasm)
   Genes: k141_98_13
   Rhea 29383, 29384; MetaNetX MNXR102031

86. 5'-nucleotidase (dUMP), EC 3.1.3.5, 3.1.3.89
   DUMP + H2O => Deoxyuridine + Phosphate  (periplasm)
   Genes: k141_98_13
   Rhea 29355, 29356; KEGG R02102; MetaNetX MNXR102028

87. 5'-nucleotidase (UMP), EC 3.1.3.5
   H2O + UMP => Phosphate + Uridine  (periplasm)
   Genes: k141_98_13
   Rhea 29359, 29360; KEGG R00963; MetaNetX MNXR102032

88. 5'-nucleotidase (dCMP), EC 3.1.3.5, 3.1.3.89
   DCMP + H2O => Deoxycytidine + Phosphate  (periplasm)
   Genes: k141_98_13
   Rhea 29363, 29364; KEGG R01664; MetaNetX MNXR102033

89. 5'-nucleotidase (CMP), EC 3.1.3.5, 3.1.3.91
   CMP + H2O => Cytidine + Phosphate  (cytosol)
   Genes: k141_83_39 or k141_86_25
   Rhea 29367, 29368; KEGG R00511; MetaNetX MNXR102034

90. Cytidine deaminase, EC 3.5.4.5
   Cytidine + H2O + H+ => Ammonium + Uridine  (cytosol)
   Genes: k141_110_28
   Rhea 16069, 16070; KEGG R01878; MetaNetX MNXR97039

91. ATP:cytidine 5'-phosphotransferase, EC 2.7.1.213, 2.7.1.48
   ATP + Cytidine => ADP + CMP + H+  (cytosol)
   Genes: k141_23_12 or k141_97_80
   Rhea 24674, 24675; KEGG R00513; MetaNetX MNXR97041

92. Cytidine kinase (GTP), EC 2.7.1.213, 2.7.1.48
   Cytidine + GTP => CMP + GDP + H+  (cytosol)
   Genes: k141_23_12 or k141_97_80
   Rhea 28162, 28163; KEGG R00517; MetaNetX MNXR97042

93. 5'-nucleotidase (dTMP), EC 3.1.3.35, 3.1.3.5, 3.1.3.89
   DTMP + H2O => Phosphate + Thymidine  (periplasm)
   Genes: k141_98_13
   Rhea 11080, 11081; KEGG R01569; MetaNetX MNXR102035

94. 5'-nucleotidase (dAMP), EC 3.1.3.5, 3.1.3.89
   DAMP + H2O => Deoxyadenosine + Phosphate  (periplasm)
   Genes: k141_98_13
   Rhea 29371, 29372; KEGG R02088; MetaNetX MNXR102036

95. 5'-nucleotidase (AMP), EC 3.1.3.5
   AMP + H2O => Adenosine + Phosphate  (cytosol)
   Genes: k141_83_39 or k141_86_25 or k141_98_13
   Rhea 29375, 29376; KEGG R00183; MetaNetX MNXR102037

96. Adenosine deaminase, EC 3.5.4.4
   Adenosine + H2O + H+ => Inosine + Ammonium  (cytosol)
   Genes: k141_121_124
   Rhea 24408, 24409; KEGG R01560; MetaNetX MNXR95432

97. Adenosine kinase, EC 2.7.1.20, 2.7.1.74
   Adenosine + ATP => ADP + AMP + H+  (cytosol)
   Genes: k141_101_40 or k141_112_112
   Rhea 20824, 20825; KEGG R00185; MetaNetX MNXR95456

98. 5'-nucleotidase (dGMP), EC 3.1.3.5, 3.1.3.89
   DGMP + H2O => Deoxyguanosine + Phosphate  (periplasm)
   Genes: k141_98_13
   Rhea 29379, 29380; KEGG R01968; MetaNetX MNXR102038

99. Nucleoside-triphosphatase (GTP), EC 3.6.1.15, 3.6.1.5, 3.6.5.1, 3.6.5.2, 3.6.5.3, 3.6.5.4, 3.6.5.5, 3.6.5.6
   GTP + H2O => GDP + H+ + Phosphate  (cytosol)
   Genes: k141_121_100 or k141_121_108 or k141_122_10 or k141_55_38 or k141_86_7 or (k141_120_39 and k141_121_188 and k141_55_26 and k141_55_38)
   Rhea 19669, 19670; KEGG R00335; MetaNetX MNXR102043

100. Nucleoside triphosphate pyrophosphorylase (gtp), EC 3.6.1.-, 3.6.1.8, 3.6.1.9
   GTP + H2O => GMP + H+ + Diphosphate  (cytosol)
   Genes: k141_101_56 or k141_112_75
   Rhea 29391, 29392; KEGG R00426; MetaNetX MNXR102052

101. Nucleoside triphosphate pyrophosphorylase (atp), EC 3.6.1.8, 3.6.1.9
   ATP + H2O => AMP + H+ + Diphosphate  (cytosol)
   Genes: k141_112_75
   Rhea 14245, 14246; KEGG R00087; MetaNetX MNXR102054

102. Nucleoside triphosphate tripolyhydrolase
   GTP + H2O => Guanosine + Inorganic triphosphate  (cytosol)
   Genes: k141_78_11
   Rhea 30559, 30560; MetaNetX MNXR102058

103. Pyruvate kinase(2), EC 2.7.1.40
   H+ + Phosphoenolpyruvate + UDP => Pyruvate + UTP  (cytosol)
   Genes: k141_101_83
   KEGG R00659; MetaNetX MNXR103372

104. Pyruvate kinase(3), EC 2.7.1.40
   GDP + H+ + Phosphoenolpyruvate => GTP + Pyruvate  (cytosol)
   Genes: k141_101_83
   Rhea 30295, 30296; KEGG R00430; MetaNetX MNXR100460

105. Ribonucleoside-diphosphate reductase (ADP), EC 1.17.4.1
   ADP + Reduced thioredoxin => DADP + H2O + Oxidized thioredoxin  (cytosol)
   Genes: k141_121_129 or k141_121_211 or k141_97_45 or k141_9_7
   KEGG R02017; MetaNetX MNXR104060

106. Deoxyadenylate kinase, EC 2.7.4.11, 2.7.4.13, 2.7.4.3
   ATP + DAMP <=> ADP + DADP  (cytosol)
   Genes: k141_112_112
   Rhea 23100, 23101; KEGG R01547; MetaNetX MNXR96117

107. Nucleoside-diphosphate kinase (ATP:dADP), EC 2.7.4.6
   ATP + DADP <=> ADP + DATP  (cytosol)
   Genes: k141_112_112 or k141_8_91
   Rhea 27674, 27675; KEGG R01137; MetaNetX MNXR101940

108. DATP amine hydrolysis (spontaneous)
   DATP + H2O + H+ => DITP(4-) + Ammonium  (cytosol)
   Genes: none (spontaneous)
   MetaNetX MNXR97174

109. Nucleoside-triphosphatase (dITP)
   DITP(4-) + H2O => DIDP; 2'-deoxyinosine-5'-diphosphate(3-) + H+ + Phosphate  (cytosol)
   Genes: k141_120_39
   Rhea 30859, 30860; MetaNetX MNXR102040

110. Nucleoside triphosphate pyrophosphorylase (ditp), EC 3.6.1.-, 3.6.1.66
   DITP(4-) + H2O => DIMP C10H12N4O7P + H+ + Diphosphate  (cytosol)
   Genes: k141_112_75 or k141_120_39
   Rhea 28342, 28343; KEGG R03531; MetaNetX MNXR102050

111. 5'-nucleotidase (dIMP)
   DIMP C10H12N4O7P + H2O => Deoxyinosine + Phosphate  (cytosol)
   Rhea 29383, 29384; MetaNetX MNXR102031

112. Nucleoside triphosphate pyrophosphorylase (datp), EC 3.6.1.19, 3.6.1.9
   DATP + H2O => DAMP + H+ + Diphosphate  (cytosol)
   Genes: k141_112_75
   Rhea 28334, 28335; MetaNetX MNXR97173

113. 5'-nucleotidase (dAMP), EC 3.1.3.5, 3.1.3.89
   DAMP + H2O => Deoxyadenosine + Phosphate  (cytosol)
   Genes: k141_83_39 or k141_86_25 or k141_98_13
   Rhea 29371, 29372; KEGG R02088; MetaNetX MNXR102036

114. Deoxyadenosine deaminase, EC 3.5.4.4
   Deoxyadenosine + H2O + H+ => Deoxyinosine + Ammonium  (cytosol)
   Genes: k141_121_124
   Rhea 28190, 28191; KEGG R02556; MetaNetX MNXR97076

115. Ribonucleoside-diphosphate reductase (GDP), EC 1.17.4.1
   GDP + Reduced thioredoxin => DGDP + H2O + Oxidized thioredoxin  (cytosol)
   Genes: k141_121_129 or k141_121_211 or k141_97_45 or k141_9_7
   KEGG R02019; MetaNetX MNXR104062

116. Deoxyguanylate kinase (dGMP:ATP), EC 2.7.4.12, 2.7.4.13, 2.7.4.8
   ATP + DGMP <=> ADP + DGDP  (cytosol)
   Genes: k141_54_126
   Rhea 12697, 12698; KEGG R02090; MetaNetX MNXR97320

117. Nucleoside-diphosphate kinase (ATP:dGDP), EC 2.7.4.6
   ATP + DGDP <=> ADP + DGTP  (cytosol)
   Genes: k141_112_112 or k141_8_91
   Rhea 27690, 27691; KEGG R01857; MetaNetX MNXR96118

118. Nucleoside triphosphate pyrophosphorylase (dgtp), EC 3.6.1.-, 3.6.1.19, 3.6.1.9
   DGTP + H2O => DGMP + H+ + Diphosphate  (cytosol)
   Genes: k141_101_56 or k141_112_75
   Rhea 28362, 28363; KEGG R01855; MetaNetX MNXR102049

119. 5'-nucleotidase (dGMP), EC 3.1.3.5, 3.1.3.89
   DGMP + H2O => Deoxyguanosine + Phosphate  (cytosol)
   Genes: k141_83_39 or k141_86_25 or k141_98_13
   Rhea 29379, 29380; KEGG R01968; MetaNetX MNXR102038

120. Nucleoside triphosphate tripolyhydrolase, EC 3.1.5.1
   DGTP + H2O => Deoxyguanosine + Inorganic triphosphate  (cytosol)
   Genes: k141_78_11
   Rhea 15193, 15194; KEGG R01856; MetaNetX MNXR102057

121. Ribonucleoside-diphosphate reductase (UDP), EC 1.17.4.1
   Reduced thioredoxin + UDP => DUDP + H2O + Oxidized thioredoxin  (cytosol)
   Genes: k141_121_129 or k141_121_211 or k141_97_45 or k141_9_7
   KEGG R02018; MetaNetX MNXR104066

122. Ribonucleoside triphosphate reductase  ATP, EC 1.17.4.2
   ATP + Reduced thioredoxin => DATP + H2O + Oxidized thioredoxin  (cytosol)
   Genes: k141_121_129 or k141_54_39
   KEGG R02014; MetaNetX MNXR104070

123. Ribonucleoside-triphosphate reductase (ATP) (flavodoxin)
   ATP + Flavodoxin (reduced) - obsolete => DATP + Flavodoxin (oxidized) - obsolete + H2O  (cytosol)
   Genes: (k141_26_31 and k141_54_39) or (k141_54_39 and k141_85_31) or (k141_26_31 and k141_54_39 and k141_54_40) or (k141_54_39 and k141_54_40 and k141_85_31)
   MetaNetX MNXR104071

124. Ribonucleoside triphosphate reductase  GTP, EC 1.17.4.2
   GTP + Reduced thioredoxin => DGTP + H2O + Oxidized thioredoxin  (cytosol)
   Genes: k141_121_129 or k141_54_39
   KEGG R02020; MetaNetX MNXR104073

125. Ribonucleoside-triphosphate reductase (GTP) (flavodoxin)
   Flavodoxin (reduced) - obsolete + GTP => DGTP + Flavodoxin (oxidized) - obsolete + H2O  (cytosol)
   Genes: (k141_26_31 and k141_54_39) or (k141_54_39 and k141_85_31) or (k141_26_31 and k141_54_39 and k141_54_40) or (k141_54_39 and k141_54_40 and k141_85_31)
   MetaNetX MNXR104074

Subsystem: Nucleotide Salvage Pathway